Tropane, piperidine and pyridine alkaloid biosynthesis in Starkeya novella (strain ATCC 8093 / DSM 506 / CCM 1077 / IAM 12100 / NBRC 12443 / NCIB 9113)
Subsystem of Path2Models BMID000000140370, a genome-scale metabolic model of Starkeya novella (strain ATCC 8093 / DSM 506 / CCM 1077 / IAM 12100 / NBRC 12443 / NCIB 9113). It holds 3 reactions and 4 genes.
The model assigns no subsystems; reactions are grouped by the KEGG pathway of their KEGG reaction, so a group may be only a fragment of its pathway. Arrows are two-way because the pipeline did not curate directions.

1. L-Phenylalanine:2-oxoglutarate aminotransferase (MNXR32168_i), EC 2.6.1.1, 2.6.1.24, 2.6.1.42, 2.6.1.5, 2.6.1.57, 2.6.1.58, 2.6.1.60, 2.6.1.7, 2.6.1.9
   2-oxoglutarate + L-phenylalanine <-> keto-phenylpyruvate + L-glutamate  (intracellular)
   Genes: Snov_3471 or Snov_2367

2. L-phenylalanine:pyruvate aminotransferase (MNXR8072_i), EC 2.6.1.58
   pyruvate + L-phenylalanine <-> keto-phenylpyruvate + L-alanine zwitterion  (intracellular)
   Genes: Snov_2367 or Snov_3471

3. putrescine:putrescine 4-aminobutyltransferase (ammonia-forming) (MNXR3050_i), EC 2.5.1.44
   NH4(+) + sym-homospermidinium(3+) <-> 2 putrescine  (intracellular)
   Genes: Snov_3872 or MetaCyc_GCS4_3921_MONOMER

Genes: Snov_3471, Snov_2367, Snov_3872, MetaCyc_GCS4_3921_MONOMER